One subsystem of Path2Models BMID000000140777, a genome-scale metabolic model of Mycobacterium bovis (strain ATCC BAA-935 / AF2122/97): 76 reactions and 67 genes.
The model assigns no subsystems; reactions are grouped by the KEGG pathway of their KEGG reaction, so a group may be only a fragment of its pathway. Arrows are two-way because the pipeline did not curate directions.

reaction | equation | compartment | EC | gene rule | PMID
ATP:pyruvate 2-O-phosphotransferase | pyruvate + ATP <-> H(+) + ADP + phosphoenolpyruvate | intracellular | 2.7.1.40 | Mb1643 or Mb2472c | -
GTP:pyruvate 2-O-phosphotransferase | H(+) + pyruvate + GTP <-> H(+) + GDP(2-) + phosphoenolpyruvate | intracellular | 2.7.1.40 | Mb1643 or Mb2472c | -
2'-Deoxyguanosine 5'-diphosphate:oxidized-thioredoxin 2'-oxidoreductase | thioredoxin + GDP(2-) <-> thioredoxin disulfide + H2O + dGDP | intracellular | 1.17.4.1 | Mb0238 or Mb0585 or Mb2003c or Mb3074c or Mb3077c | -
ATP:dGMP phosphotransferase | dGDP + ADP <-> ATP + dGMP(2-) | intracellular | 2.7.4.12, 2.7.4.8 | Mb1424 | -
2'-Deoxyguanosine 5'-triphosphate diphosphohydrolase | H2O + dGTP(3-) <-> H(+) + diphosphate(3-) + dGMP(2-) | intracellular | 3.5.4.25, 3.6.1.-, 3.6.1.19, 3.6.1.23, 3.6.1.55, 3.6.1.56 | Mb1049 or Mb1376 | -
5-phosphoribosylamine:diphosphate phospho-alpha-D-ribosyltransferase (glutamate-amidating) | H2O + L-glutamine zwitterion + 5-phosphoribosyl diphosphate <-> diphosphate(3-) + 5-phosphonato-D-ribosylaminium(1-) + L-glutamate | intracellular | 2.4.2.14 | Mb0831 | -
Xanthosine-5'-phosphate:L-glutamine amido-ligase (AMP-forming) | H2O + 5'-xanthylate(2-) + ATP + L-glutamine zwitterion <-> 2 H(+) + diphosphate(3-) + GMP(3-) + AMP + L-glutamate | intracellular | 6.3.4.1, 6.3.5.2 | Mb3429c | -
5'-Phosphoribosylformylglycinamide:L-glutamine amido-ligase (ADP-forming) | H2O + ATP + L-glutamine zwitterion + N(2)-formyl-N(1)-(5-phospho-D-ribosyl)glycinamide(2-) <-> H(+) + 2-(Formamido)-N1-(5-prime-phosphoribosyl)acetamidine + ADP + L-glutamate + phosphate | intracellular | 6.3.5.3 | Mb0811 or Mb0812 or Mb0826 | -
2-(Formamido)-N1-(5-phosphoribosyl)acetamidine cyclo-ligase (ADP-forming) | H(+) + ATP + 2-(Formamido)-N1-(5-prime-phosphoribosyl)acetamidine <-> H(+) + 5-amino-1-(5-phosphonato-D-ribosyl)imidazol-3-ium + ADP + phosphate | intracellular | 6.3.3.1 | Mb0832 | -
5-amino-1-(5-phospho-D-ribosyl)imidazole:carbon-dioxide ligase (ADP-forming) | 2 H(+) + 5-carboxylatoamino-1-(5-O-phosphonato-D-ribosyl)imidazole(3-) + ADP + phosphate <-> ATP + 5-amino-1-(5-phosphonato-D-ribosyl)imidazol-3-ium + bicarbonate | intracellular | 6.3.4.18 | Mb3304c | -
Xanthosine-5'-phosphate:ammonia ligase (AMP-forming) | 2 H(+) + diphosphate(3-) + GMP(3-) + AMP <-> NH4(+) + 5'-xanthylate(2-) + ATP | intracellular | 6.3.4.1, 6.3.5.2 | Mb3429c | -
Deoxyadenosine aminohydrolase | H(+) + H2O + 2'-deoxyadenosine <-> NH4(+) + 2'-deoxyinosine | intracellular | 3.5.4.17, 3.5.4.4 | Mb3342c | -
Deoxyinosine:orthophosphate ribosyltransferase | hypoxanthine + 2-deoxy-alpha-D-ribose 1-phosphate(2-) <-> phosphate + 2'-deoxyinosine | intracellular | 2.4.2.1, 2.4.2.4 | Mb3335 | -
Adenosine aminohydrolase | H(+) + H2O + adenosine <-> NH4(+) + inosine | intracellular | 3.5.4.4 | Mb3342c | -
inosine:phosphate alpha-D-ribosyltransferase | hypoxanthine + alpha-D-ribose 1-phosphate(2-) <-> inosine + phosphate | intracellular | 2.4.2.1, 2.4.2.15, 2.4.2.44 | Mb3335 | -
Inosine ribohydrolase | H2O + inosine <-> hypoxanthine + beta-D-ribose | intracellular | 3.2.2.1, 3.2.2.2, 3.2.2.8 | Mb3425 | -
Adenosine ribohydrolase | H2O + adenosine <-> adenine + beta-D-ribose | intracellular | 3.2.2.1, 3.2.2.7, 3.2.2.8 | Mb3425 or Mb3335 | -
Guanosine ribohydrolase | H2O + guanosine <-> guanine + beta-D-ribose | intracellular | 3.2.2.1, 3.2.2.2, 3.2.2.8 | Mb3425 | -
Xanthosine ribohydrolase | H2O + xanthosine <-> 9H-xanthine + beta-D-ribose | intracellular | 3.2.2.1 | Mb3425 | -
Xanthosine:orthophosphate ribosyltransferase | 9H-xanthine + alpha-D-ribose 1-phosphate(2-) <-> xanthosine + phosphate | intracellular | 2.4.2.-, 2.4.2.1 | Mb3335 | -
XMP:pyrophosphate phosphoribosyltransferase | 9H-xanthine + 5-phosphoribosyl diphosphate <-> diphosphate(3-) + 5'-xanthylate(2-) | intracellular | 2.4.2.22, 2.4.2.8 | Mb3648c | -
ATP diphosphate-lyase (cyclizing; 3',5'-cyclic-AMP-forming) | ATP <-> diphosphate(3-) + 3',5'-cyclic AMP(1-) | intracellular | 4.6.1.1 | Mb1295 or Mb1352c or Mb1353c or Mb1354c or Mb1651c or Mb3669 | -
ATP:polynucleotide adenylyltransferase | ATP + A 3'-phosphopolynucleotide <-> diphosphate(3-) + A 3'-phosphopolynucleotide | intracellular | 2.7.7.19, 2.7.7.48, 2.7.7.6 | Mb0686 or Mb0687 or Mb1425 or Mb3486c | -
polyribonucleotide:phosphate adenylyltransferase | A 3'-phosphopolynucleotide + phosphate <-> A 3'-phosphopolynucleotide + ADP | intracellular | 2.7.7.8 | Mb2806c | -
polyribonucleotide:phosphate guanylyltransferase | A 3'-phosphopolynucleotide + phosphate <-> GDP(2-) + A 3'-phosphopolynucleotide | intracellular | 2.7.7.8 | Mb2806c | -
GTP:RNA guanylyltransferase (DNA-directed) | A 3'-phosphopolynucleotide + GTP <-> diphosphate(3-) + A 3'-phosphopolynucleotide | intracellular | 2.7.7.48, 2.7.7.6 | Mb0686 or Mb0687 or Mb1425 or Mb3486c | -
Deoxyadenosine 5'-triphosphate:DNA deoxynucleotidyltransferase (DNA-directed) | diphosphate(3-) + DNA <-> dATP + DNA | intracellular | 2.7.7.7 | Mb0002 or Mb1574 or Mb1655 or Mb2214 or Mb2436c or Mb3668c or Mb3738c or Mb3748c | -
ATP:dADP phosphotransferase | ATP + dADP <-> dATP + ADP | intracellular | 2.7.4.6 | Mb2472c or Mb1643 | -
dATP:pyruvate 2-O-phosphotransferase | pyruvate + dATP <-> H(+) + dADP + phosphoenolpyruvate | intracellular | 2.7.1.40 | Mb1643 or Mb2472c | -
2'-Deoxyadenosine 5'-diphosphate:oxidized-thioredoxin 2'-oxidoreductase | thioredoxin + ADP <-> thioredoxin disulfide + H2O + dADP | intracellular | 1.17.4.1 | Mb0238 or Mb0585 or Mb2003c or Mb3074c or Mb3077c | -
ATP:dAMP phosphotransferase | dADP + ADP <-> ATP + dAMP | intracellular | 2.7.4.11, 2.7.4.3 | Mb0754 | -
dGTP:pyruvate 2-O-phosphotransferase | pyruvate + dGTP(3-) <-> H(+) + dGDP + phosphoenolpyruvate | intracellular | 2.7.1.40 | Mb1643 or Mb2472c | -
ATP:dGDP phosphotransferase | H(+) + ATP + dGDP <-> dGTP(3-) + ADP | intracellular | 2.7.4.6 | Mb2472c or Mb1643 | -
Deoxyguanosine 5'-triphosphate:DNA deoxynucleotidyltransferase (DNA-directed) | diphosphate(3-) + DNA <-> dGTP(3-) + DNA | intracellular | 2.7.7.7 | Mb0002 or Mb1574 or Mb1655 or Mb2214 or Mb2436c or Mb3668c or Mb3738c or Mb3748c | -
dGTP triphosphohydrolase | H2O + dGTP(3-) <-> H(+) + triphosphate(4-) + 2'-deoxyguanosine | intracellular | 3.1.5.1 | Mb2373c | -
Deoxyguanosine:orthophosphate ribosyltransferase | guanine + 2-deoxy-alpha-D-ribose 1-phosphate(2-) <-> 2'-deoxyguanosine + phosphate | intracellular | 2.4.2.1, 2.4.2.4 | Mb3335 | -
AMP:diphosphate phospho-D-ribosyltransferase | adenine + 5-phosphoribosyl diphosphate <-> diphosphate(3-) + AMP | intracellular | 2.4.2.7, 2.4.2.8 | Mb2615c | -
IMP:diphosphate phospho-D-ribosyltransferase | hypoxanthine + 5-phosphoribosyl diphosphate <-> diphosphate(3-) + IMP(2-) | intracellular | 2.4.2.8 | Mb3648c | -
IMP:L-aspartate ligase (GDP-forming) | H(+) + IMP(2-) + L-aspartate(1-) + GTP <-> 2 H(+) + GDP(2-) + N(6)-(1,2-dicarboxylatoethyl)-AMP(4-) + phosphate | intracellular | 6.3.4.4 | Mb0364c | -
N6-(1,2-dicarboxyethyl)AMP AMP-lyase (fumarate-forming) | AMP + fumarate(2-) <-> N(6)-(1,2-dicarboxylatoethyl)-AMP(4-) | intracellular | 4.3.2.2 | Mb0800 | -
ATP:GMP phosphotransferase | H(+) + GMP(3-) + ATP <-> GDP(2-) + ADP | intracellular | 2.7.4.8 | Mb1424 | -
ATP:GDP phosphotransferase | H(+) + GTP + ADP <-> ATP + GDP(2-) | intracellular | 2.7.4.6, 2.7.4.8 | Mb2472c or Mb1643 | -
IMP:NAD+ oxidoreductase | H(+) + NADH(2-) + 5'-xanthylate(2-) <-> IMP(2-) + H2O + NAD(+) | intracellular | 1.1.1.205 | Mb1874c or Mb3444c or Mb3445c | -
Inosine 5'-triphosphate pyrophosphohydrolase | H2O + ITP(3-) <-> H(+) + diphosphate(3-) + IMP(2-) | intracellular | 3.6.1.-, 3.6.1.19, 3.6.1.8 | Mb1049 or Mb1376 | -
IMP 1,2-hydrolase (decyclizing) | IMP(2-) + H2O <-> 5-formamido-1-(5-phospho-D-ribosyl)imidazole-4-carboxamide(2-) | intracellular | 2.1.2.3, 3.5.4.10 | Mb0982 | -
10-Formyltetrahydrofolate:5'-phosphoribosyl-5-amino-4-imidazolecarboxamide formyltransferase | 10-formyltetrahydrofolate(2-) + 5-amino-1-(5-phospho-D-ribosyl)imidazole-4-carboxamide(2-) <-> 5-formamido-1-(5-phospho-D-ribosyl)imidazole-4-carboxamide(2-) + (6S)-5,6,7,8-tetrahydrofolate | intracellular | 2.1.2.3 | Mb0982 or Mb0395 or Mb0981 | -
5-formaminoimidazole-4-carboxamide-1-beta-D-ribofuranosyl 5'-monophosphate synthetase | ATP + 5-amino-1-(5-phospho-D-ribosyl)imidazole-4-carboxamide(2-) + formate <-> 5-formamido-1-(5-phospho-D-ribosyl)imidazole-4-carboxamide(2-) + ADP + phosphate | intracellular | 6.3.4.- | Mb0982 | -
10-Formyltetrahydrofolate:5'-phosphoribosylglycinamide formyltransferase | H(+) + N(2)-formyl-N(1)-(5-phospho-D-ribosyl)glycinamide(2-) + (6S)-5,6,7,8-tetrahydrofolate <-> 10-formyltetrahydrofolate(2-) + N(1)-(5-phospho-D-ribosyl)glycinamide(1-) | intracellular | 2.1.2.2 | Mb0395 or Mb0981 or Mb0982 | -
5-Phospho-D-ribosylamine:glycine ligase (ADP-forming) | H(+) + N(1)-(5-phospho-D-ribosyl)glycinamide(1-) + ADP + phosphate <-> glycine + ATP + 5-phosphonato-D-ribosylaminium(1-) | intracellular | 6.3.4.13 | Mb0795 | -
5'-Inosinate phosphoribohydrolase | hypoxanthine + D-ribose 5-phosphate <-> IMP(2-) + H2O | intracellular | 3.2.2.12 | Mb3648c | -
GMP:diphosphate 5-phospho-alpha-D-ribosyltransferase | guanine + 5-phosphoribosyl diphosphate <-> diphosphate(3-) + GMP(3-) | intracellular | 2.4.2.22, 2.4.2.7, 2.4.2.8 | Mb3648c or Mb2615c | -
GTP diphosphohydrolase (diphosphate-forming) | H2O + GTP <-> H(+) + diphosphate(3-) + GMP(3-) | intracellular | 3.5.4.25, 3.6.1.19, 3.6.1.55, 3.6.1.8, 3.6.1.9 | Mb1049 or Mb1376 | -
ATP:sulfate adenylyltransferase | H(+) + ATP + sulfate <-> diphosphate(3-) + adenosine 5'-phosphosulfate | intracellular | 2.7.7.4 | Mb1316 or Mb1317 | -
ATP:adenylylsulfate 3'-phosphotransferase | H(+) + 3'-phosphoadenosine-5'-phosphosulfate + ADP <-> adenosine 5'-phosphosulfate + ATP | intracellular | 2.7.1.25 | Mb1317 or Mb2155c | -
XTP pyrophosphohydrolase | H(+) + diphosphate(3-) + 5'-xanthylate(2-) <-> XTP(3-) + H2O | intracellular | 3.6.1.-, 3.6.1.19 | Mb1049 or Mb1376 | -
2'-Deoxyinosine-5'-triphosphate pyrophosphohydrolase | dITP + H2O <-> H(+) + diphosphate(3-) + dIMP | intracellular | 3.6.1.-, 3.6.1.19 | Mb1049 or Mb1376 | -
GTP diphosphate-lyase (cyclizing; 3',5'-cyclic-GMP-forming) | diphosphate(3-) + 3',5'-cyclic GMP(1-) <-> GTP | intracellular | 4.6.1.1, 4.6.1.2 | Mb1295 or Mb1352c or Mb1353c or Mb1354c or Mb1651c or Mb3669 | -
1-(5'-Phosphoribosyl)-5-amino-4-imidazolecarboxamide:pyrophosphate phosphoribosyltransferase | 5-phosphoribosyl diphosphate + 5-amino-4-imidazolecarboxyamide <-> diphosphate(3-) + 5-amino-1-(5-phospho-D-ribosyl)imidazole-4-carboxamide(2-) | intracellular | 2.4.2.7 | Mb2615c | -
1-(5'-Phosphoribosyl)-5-amino-4-(N-succinocarboxamide)-imidazole AMP-lyase | (2S)-2-[5-amino-1-(5-O-phosphonato-beta-D-ribosyl)imidazole-4-carboxamido]succinate <-> 5-amino-1-(5-phospho-D-ribosyl)imidazole-4-carboxamide(2-) + fumarate(2-) | intracellular | 4.3.2.2 | Mb0800 | -
guanosine:phosphate alpha-D-ribosyltransferase | guanine + alpha-D-ribose 1-phosphate(2-) <-> guanosine + phosphate | intracellular | 2.4.2.1, 2.4.2.15 | Mb3335 | -
Adenosine:phosphate alpha-D-ribosyltransferase | adenosine + phosphate <-> adenine + alpha-D-ribose 1-phosphate(2-) | intracellular | 2.4.2.1, 2.4.2.28 | Mb3335 or Mb3425 | -
Deoxyadenosine:orthophosphate ribosyltransferase | adenine + 2-deoxy-alpha-D-ribose 1-phosphate(2-) <-> 2'-deoxyadenosine + phosphate | intracellular | 2.4.2.1, 2.4.2.4 | Mb3335 | -
D-Ribose 1,5-phosphomutase | alpha-D-ribose 1-phosphate(2-) <-> D-ribose 5-phosphate | intracellular | 5.4.2.2, 5.4.2.7 | Mb3095c | -
ATP:D-ribose-5-phosphate diphosphotransferase | H(+) + AMP + 5-phosphoribosyl diphosphate <-> ATP + D-ribose 5-phosphate | intracellular | 2.7.6.1 | Mb1045c | -
ADP-ribose ribophosphohydrolase | H2O + ADP-D-ribose <-> 2 H(+) + AMP + D-ribose 5-phosphate | intracellular | 3.6.1.-, 3.6.1.13, 3.6.1.21, 3.6.1.53 | Mb1726 | -
Urea amidohydrolase | 2 H(+) + urea + H2O <-> CO(2) + 2 NH4(+) | intracellular | 3.5.1.5 | Mb1879 or Mb1880 or Mb1881 | -
1-(5-Phosphoribosyl)-5-amino-4-carboxyimidazole:L-aspartate ligase (ADP-forming) | H(+) + (2S)-2-[5-amino-1-(5-O-phosphonato-beta-D-ribosyl)imidazole-4-carboxamido]succinate + ADP + phosphate <-> ATP + L-aspartate(1-) + 5-amino-1-(5-phosphonato-D-ribosyl)imidazole-4-carboxylate | intracellular | 6.3.2.6 | Mb0803 | -
5-carboxyamino-1-(5-phospho-D-ribosyl)imidazole carboxymutase | 5-amino-1-(5-phosphonato-D-ribosyl)imidazole-4-carboxylate <-> 5-carboxylatoamino-1-(5-O-phosphonato-D-ribosyl)imidazole(3-) | intracellular | 5.4.99.18 | Mb3303c | -
ATP:ADP phosphatransferase | ATP + ADP <-> ATP + ADP | intracellular | 2.4.2.12, 2.7.4.6, 3.6.4.10 | Mb2472c or Mb1643 | -
ATP:AMP phosphotransferase | AMP + ATP <-> 2 ADP | intracellular | 2.7.4.3 | Mb0754 | -
ATP:adenosine 5'-phosphotransferase | H(+) + AMP + ADP <-> adenosine + ATP | intracellular | 2.7.1.20, 2.7.1.74 | Mb2225c | -
Adenosine 5'-monophosphate phosphohydrolase | adenosine + phosphate <-> AMP + H2O | intracellular | 3.1.3.1, 3.1.3.2, 3.1.3.31, 3.1.3.5, 3.1.3.6, 3.6.1.11, 3.6.1.5, 3.6.1.9 | Mb2225c | -
ATP:IDP phosphotransferase | H(+) + ATP + IDP <-> ITP(3-) + ADP | intracellular | 2.7.4.6 | Mb2472c | -
guanosine 3'-diphosphate 5'-triphosphate 5'-phosphohydrolase | 2 H(+) + guanosine 3',5'-bis(diphosphate) + phosphate <-> H(+) + guanosine 3'-diphosphate 5'-triphosphate + H2O | intracellular | 3.6.1.11, 3.6.1.40 | Mb0507 or Mb1054 | -
ATP:GTP 3'-diphosphotransferase | H(+) + AMP + guanosine 3'-diphosphate 5'-triphosphate <-> ATP + GTP | intracellular | 2.7.6.5 | Mb2614c | -
ATP:dIDP phosphotransferase | dIDP + ATP <-> dITP + ADP | intracellular | 2.7.4.6 | Mb2472c | -

Genes: Mb1643, Mb2472c, Mb1045c, Mb3095c, Mb0238, Mb0585, Mb2003c, Mb3074c, Mb3077c, Mb0831, Mb0795, Mb0395, Mb0981, Mb0982, Mb0832, Mb0800, Mb0803, Mb2806c, Mb1295, Mb1352c, Mb1353c, Mb1354c, Mb1651c, Mb3669, Mb0686, Mb0687, Mb1425, Mb3486c, Mb0002, Mb1574, Mb1655, Mb2214, Mb2436c, Mb3668c, Mb3738c, Mb3748c, Mb0754, Mb0364c, Mb2225c, Mb2615c, Mb3342c, Mb3335, Mb3425, Mb1874c, Mb3444c, Mb3445c, Mb3429c, Mb3648c, Mb1424, Mb1879, Mb1880, Mb1881, Mb0507, Mb1054, Mb2614c, Mb1316, Mb1317, Mb2155c, Mb0811, Mb0812, Mb0826, Mb1049, Mb1376, Mb2373c, Mb1726, Mb3304c, Mb3303c

Subsystem: Purine metabolism